Path2Models BMID000000142092: Butanoate metabolism
Organism: Haloquadratum walsbyi (strain DSM 16854 / JCM 12705 / C23)
11 reactions and 14 genes.
The model assigns no subsystems; reactions are grouped by the KEGG pathway of their KEGG reaction, so a group may be only a fragment of its pathway. Arrows are two-way because the pipeline did not curate directions.

1. acetyl-CoA:acetoacetyl-CoA C-acetyltransferase (thioester-hydrolysing, carboxymethyl-forming), EC 2.3.3.10, 4.1.3.5
   H(+) + CoA + (3S)-3-hydroxy-3-methylglutaryl-CoA(5-) <-> acetoacetyl-CoA(4-) + H2O + acetyl-CoA(4-)  (intracellular)
   Genes: hmgB [Hqrw_3263]
   KEGG R01978

2. Acetyl-CoA:acetyl-CoA C-acetyltransferase, EC 2.3.1.16, 2.3.1.9
   CoA + acetoacetyl-CoA(4-) <-> 2 acetyl-CoA(4-)  (intracellular)
   Genes: HQRW_RS03260 [Hqrw_1699] or HQRW_RS06915 [Hqrw_2551]
   KEGG R00238

3. Acetyl-CoA:formate C-acetyltransferase, EC 1.97.1.4, 2.3.1.54
   CoA + pyruvate <-> acetyl-CoA(4-) + formate  (intracellular)
   Genes: HQRW_RS00545 [Hqrw_1115]
   KEGG R00212

4. pyruvate:ferredoxin 2-oxidoreductase (CoA-acetylating), EC 1.2.7.-, 1.2.7.1
   H(+) + CO(2) + reduced ferredoxin + acetyl-CoA(4-) <-> CoA + oxidized ferredoxin + pyruvate  (intracellular)
   Genes: HQRW_RS00545 [Hqrw_1115]
   KEGG R01196

5. pyruvate:pyruvate acetaldehydetransferase (decarboxylating), EC 2.2.1.6, 4.1.3.18
   H(+) + 2 pyruvate <-> CO(2) + 2-acetyllactate  (intracellular)
   Genes: ilvB [Hqrw_3053] or ilvN [Hqrw_3054]
   KEGG R00006, R00226

6. (S)-3-Hydroxybutanoyl-CoA:NADP+ oxidoreductase, EC 1.1.1.157, 1.1.1.35
   H(+) + acetoacetyl-CoA(4-) + NADPH <-> (S)-3-hydroxybutanoyl-CoA(4-) + NADP(+)  (intracellular)
   Genes: HQRW_RS06890 [Hqrw_2546]
   KEGG R01976

7. (S)-3-Hydroxybutanoyl-CoA:NAD+ oxidoreductase, EC 1.1.1.157, 1.1.1.211, 1.1.1.35
   H(+) + NADH(2-) + acetoacetyl-CoA(4-) <-> (S)-3-hydroxybutanoyl-CoA(4-) + NAD(+)  (intracellular)
   Genes: HQRW_RS06890 [Hqrw_2546]
   KEGG R01975

8. Succinate-semialdehyde:NAD+ oxidoreductase, EC 1.2.1.16, 1.2.1.24
   2 H(+) + NADH(2-) + succinate(2-) <-> 4-oxobutanoate + H2O + NAD(+)  (intracellular)
   Genes: HQRW_RS02305 [Hqrw_1494]
   KEGG R00713

9. Succinate-semialdehyde:NADP+ oxidoreductase, EC 1.2.1.16, 1.2.1.79
   2 H(+) + succinate(2-) + NADPH <-> 4-oxobutanoate + H2O + NADP(+)  (intracellular)
   Genes: HQRW_RS02305 [Hqrw_1494]
   KEGG R00714

10. R04254, EC 2.3.1.-
   CoA + poly(3-hydroxybutyrate) <-> (R)-3-hydroxybutanoyl-CoA(4-)  (intracellular)
   Genes: phaC [Hqrw_2555]
   KEGG R04254

11. Succinate:ubiquinone oxidoreductase, EC 1.3.5.1
   succinate(2-) + Ubiquinone <-> Ubiquinol + fumarate(2-)  (intracellular)
   Genes: HQRW_RS07715 [Hqrw_2732] or HQRW_RS11175 [Hqrw_3508] or HQRW_RS11180 [Hqrw_3509] or HQRW_RS11185 [Hqrw_3510] or sdhC [Hqrw_3511]
   KEGG R02164